One subsystem of Path2Models BMID000000141574, a genome-scale metabolic model of Bacillus megaterium (strain DSM 319): 1 reaction and 3 genes.
The model assigns no subsystems; reactions are grouped by the KEGG pathway of their KEGG reaction, so a group may be only a fragment of its pathway. Arrows are two-way because the pipeline did not curate directions.

1. (1S,2R)-1-C-(indol-3-yl)glycerol 3-phosphate D-glyceraldehyde-3-phosphate-lyase, EC 4.1.2.8, 4.2.1.20
   indole + D-glyceraldehyde 3-phosphate <=> (1S,2R)-1-C-(indol-3-yl)glycerol 3-phosphate(2-)  (intracellular)
   Genes: BMD_4305 or MetaCyc_GIVX_4305_MONOMER or MetaCyc_GIVX_4306_MONOMER
   KEGG R02340

Subsystem: Benzoxazinoid biosynthesis